A KEGG organism pathway
Organism: Halopiger xanaduensis (Prokaryotes > Archaea > Methanobacteriota > Halopiger)
The steps and any description are KEGG's general ones. This genome's genes are matched to them by orthology.

Reaction sequence 1:
1) UMP <=> UDP. ATP + UMP <=> ADP + UDP (R00158, EC 2.7.4.22). Catalysed by uridylate kinase: Halxa_3473.
2) UDP <=> UTP. ATP + UDP <=> ADP + UTP (R00156, EC 2.7.4.6). Catalysed by nucleoside-diphosphate kinase: Halxa_0714.
3) UTP => CTP. ATP + UTP + Ammonia <=> ADP + Orthophosphate + CTP (R00571, EC 6.3.4.2). Catalysed by CTP synthase: Halxa_3633. Alternatively: ATP + UTP + L-Glutamine + H2O <=> ADP + Orthophosphate + CTP + L-Glutamate (R00573, EC 6.3.4.2). Catalysed by CTP synthase: Halxa_3633.
4) CTP <=> CDP. ATP + CDP <=> ADP + CTP (R00570, EC 2.7.4.6). Catalysed by nucleoside-diphosphate kinase: Halxa_0714.

Reaction sequence 2:
1) IMP => N6-(1,2-Dicarboxyethyl)-AMP. GTP + IMP + L-Aspartate <=> GDP + Orthophosphate + N6-(1,2-Dicarboxyethyl)-AMP (R01135, EC 6.3.4.4). Catalysed by adenylosuccinate synthase: Halxa_3706.
2) N6-(1,2-Dicarboxyethyl)-AMP => AMP. N6-(1,2-Dicarboxyethyl)-AMP <=> Fumarate + AMP (R01083, EC 4.3.2.2). Catalysed by adenylosuccinate lyase: Halxa_3652.
3) AMP <=> ADP. ATP + AMP <=> 2 ADP (R00127, EC 2.7.4.3). Catalysed by adenylate kinase: Halxa_0935; adenylate kinase: Halxa_2506.
4) ADP <=> ATP. ATP + NDP <=> ADP + Nucleoside triphosphate (R00331, EC 2.7.4.6). Catalysed by nucleoside-diphosphate kinase: Halxa_0714.

Reaction sequence 3:
1) ADP => dADP. dADP + Thioredoxin disulfide + H2O <=> Thioredoxin + ADP (R02017, EC 1.17.4.1). Catalysed by ribonucleoside-diphosphate reductase alpha chain: Halxa_1089.
2) dADP <=> dATP. ATP + dADP <=> ADP + dATP (R01137, EC 2.7.4.6). Catalysed by nucleoside-diphosphate kinase: Halxa_0714.
3) New starting compound: GDP => dGDP. dGDP + Thioredoxin disulfide + H2O <=> GDP + Thioredoxin (R02019, EC 1.17.4.1). Catalysed by ribonucleoside-diphosphate reductase alpha chain: Halxa_1089.
4) dGDP <=> dGTP. ATP + dGDP <=> ADP + dGTP (R01857, EC 2.7.4.6). Catalysed by nucleoside-diphosphate kinase: Halxa_0714.
5) New starting compound: CDP => dCDP. dCDP + Thioredoxin disulfide + H2O <=> Thioredoxin + CDP (R02024, EC 1.17.4.1). Catalysed by ribonucleoside-diphosphate reductase alpha chain: Halxa_1089.
6) dCDP <=> dCTP. ATP + dCDP <=> ADP + dCTP (R02326, EC 2.7.4.6). Catalysed by nucleoside-diphosphate kinase: Halxa_0714.
7) New starting compound: UDP <=> dUDP. dUDP + Thioredoxin disulfide + H2O <=> Thioredoxin + UDP (R02018, EC 1.17.4.1). Catalysed by ribonucleoside-diphosphate reductase alpha chain: Halxa_1089.
8) dUDP <=> dUTP. ATP + dUDP <=> ADP + dUTP (R02331, EC 2.7.4.6). Catalysed by nucleoside-diphosphate kinase: Halxa_0714.

Reaction sequence 4:
1) UDP <=> dUDP. Reaction R02018 (Halxa_1089), as in step 7 of reaction sequence 3.
2) dUDP <=> dUTP. Reaction R02331 (Halxa_0714), as in step 8 of reaction sequence 3.
3) dUTP => dUMP. dUTP + H2O <=> dUMP + Diphosphate (R02100, EC 3.6.1.23). Catalysed by dUTP diphosphatase: Halxa_3559.
4) dUMP => dTMP. dUMP + 5,10-Methylenetetrahydrofolate <=> Dihydrofolate + dTMP (R02101, EC 2.1.1.45). Catalysed by thymidylate synthase: Halxa_3108.
5) dTMP => dTDP. ATP + dTMP <=> ADP + dTDP (R02094, EC 2.7.4.9). Catalysed by dTMP kinase: Halxa_1901.
6) dTDP <=> dTTP. ATP + dTDP <=> ADP + dTTP (R02093, EC 2.7.4.6). Catalysed by nucleoside-diphosphate kinase: Halxa_0714.

Reaction sequence 5 (genes listed for only part of it):
1) IMP => Xanthosine 5'-phosphate. IMP + NAD+ + H2O <=> Xanthosine 5'-phosphate + NADH + H+ (R01130, EC 1.1.1.205). Catalysed by IMP dehydrogenase: Halxa_3833, Halxa_4282.
2) Xanthosine 5'-phosphate => GMP. ATP + Xanthosine 5'-phosphate + Ammonia <=> AMP + Diphosphate + GMP (R01230, EC 6.3.5.2). Catalysed by GMP synthase (glutamine-hydrolysing): Halxa_1386. Alternatively: ATP + Xanthosine 5'-phosphate + L-Glutamine + H2O <=> AMP + Diphosphate + GMP + L-Glutamate (R01231, EC 6.3.5.2). Catalysed by GMP synthase (glutamine-hydrolysing): Halxa_1386.
3) GMP <=> GDP. Reaction R00332. No gene is listed for this step.
4) GDP <=> GTP. ATP + GDP <=> ADP + GTP (R00330, EC 2.7.4.6). Catalysed by nucleoside-diphosphate kinase: Halxa_0714.

Further reactions:
  IMP => Inosine. IMP + H2O <=> Inosine + Orthophosphate (R01126, EC 3.1.3.5). Catalysed by 5'/3'-nucleotidase: Halxa_2840; 5'-nucleotidase / UDP-sugar diphosphatase: Halxa_1602, Halxa_1916.
  AMP => Adenosine. AMP + H2O <=> Adenosine + Orthophosphate (R00183, EC 3.1.3.5). Catalysed by 5'/3'-nucleotidase: Halxa_2840; 5'-nucleotidase / UDP-sugar diphosphatase: Halxa_1602, Halxa_1916.
  GMP => Guanosine. GMP + H2O <=> Guanosine + Orthophosphate (R01227, EC 3.1.3.5). Catalysed by 5'/3'-nucleotidase: Halxa_2840; 5'-nucleotidase / UDP-sugar diphosphatase: Halxa_1602, Halxa_1916.
  Guanosine <=> Guanine. Guanosine + Orthophosphate <=> Guanine + alpha-D-Ribose 1-phosphate (R02147, EC 2.4.2.15). Catalysed by guanosine phosphorylase: Halxa_1684.
  Adenine <=> AMP. AMP + Diphosphate <=> Adenine + 5-Phospho-alpha-D-ribose 1-diphosphate (R00190, EC 2.4.2.7). Catalysed by adenine phosphoribosyltransferase: Halxa_2166, Halxa_3941.
  dGMP => Deoxyguanosine. dGMP + H2O <=> Deoxyguanosine + Orthophosphate (R01968, EC 3.1.3.5). Catalysed by 5'/3'-nucleotidase: Halxa_2840; 5'-nucleotidase / UDP-sugar diphosphatase: Halxa_1602, Halxa_1916.
  Uracil => UMP. UMP + Diphosphate <=> Uracil + 5-Phospho-alpha-D-ribose 1-diphosphate (R00966, EC 2.4.2.9). Catalysed by uracil phosphoribosyltransferase: Halxa_1188.
  UMP => Uridine. UMP + H2O <=> Uridine + Orthophosphate (R00963, EC 3.1.3.5, 3.1.3.-). Catalysed by 5'/3'-nucleotidase: Halxa_2840; pyrimidine 5'-nucleotidase: Halxa_4000; 5'-nucleotidase / UDP-sugar diphosphatase: Halxa_1602, Halxa_1916.
  Uridine => UMP. ATP + Uridine <=> ADP + UMP (R00964, EC 2.7.1.48). Catalysed by uridine kinase: Halxa_2007.
  Uridine => UMP. GTP + Uridine <=> GDP + UMP (R00968, EC 2.7.1.48). Catalysed by uridine kinase: Halxa_2007.
  Uridine <=> Uracil. Uridine + Orthophosphate <=> Uracil + alpha-D-Ribose 1-phosphate (R01876, EC 2.4.2.3). Catalysed by uridine phosphorylase: Halxa_2773.
  CMP => Cytidine. CMP + H2O <=> Cytidine + Orthophosphate (R00511, EC 3.1.3.5, 3.1.3.-). Catalysed by 5'/3'-nucleotidase: Halxa_2840; pyrimidine 5'-nucleotidase: Halxa_4000; 5'-nucleotidase / UDP-sugar diphosphatase: Halxa_1602, Halxa_1916.
  Cytidine => CMP. ATP + Cytidine <=> ADP + CMP (R00513, EC 2.7.1.48). Catalysed by uridine kinase: Halxa_2007.
  CMP <=> CDP. ATP + CMP <=> ADP + CDP (R00512, EC 2.7.4.25). Catalysed by CMP/dCMP kinase: Halxa_0931, Halxa_4284.
  Cytidine => CMP. GTP + Cytidine <=> GDP + CMP (R00517, EC 2.7.1.48). Catalysed by uridine kinase: Halxa_2007.
  Cytidine => Uridine. Cytidine + H2O <=> Uridine + Ammonia (R01878, EC 3.5.4.5). Catalysed by cytidine deaminase: Halxa_2771.
  dUMP => dUDP. ATP + dUMP <=> ADP + dUDP (R02098, EC 2.7.4.9). Catalysed by dTMP kinase: Halxa_1901.
  dUMP => Deoxyuridine. dUMP + H2O <=> Deoxyuridine + Orthophosphate (R02102, EC 3.1.3.5, 3.1.3.-). Catalysed by 5'/3'-nucleotidase: Halxa_2840; pyrimidine 5'-nucleotidase: Halxa_4000; 5'-nucleotidase / UDP-sugar diphosphatase: Halxa_1602, Halxa_1916.
  dCMP => Deoxycytidine. dCMP + H2O <=> Deoxycytidine + Orthophosphate (R01664, EC 3.1.3.5, 3.1.3.-). Catalysed by 5'/3'-nucleotidase: Halxa_2840; pyrimidine 5'-nucleotidase: Halxa_4000; 5'-nucleotidase / UDP-sugar diphosphatase: Halxa_1602, Halxa_1916.
  dCMP <=> dCDP. ATP + dCMP <=> ADP + dCDP (R01665, EC 2.7.4.25). Catalysed by CMP/dCMP kinase: Halxa_0931, Halxa_4284.
  Deoxycytidine => Deoxyuridine. Deoxycytidine + H2O <=> Deoxyuridine + Ammonia (R02485, EC 3.5.4.5). Catalysed by cytidine deaminase: Halxa_2771.
  dCTP => dUTP. dCTP + H2O <=> dUTP + Ammonia (R02325, EC 3.5.4.13). Catalysed by dCTP deaminase: Halxa_2854.
  dTMP => Thymidine. dTMP + H2O <=> Thymidine + Orthophosphate (R01569, EC 3.1.3.5, 3.1.3.-). Catalysed by 5'/3'-nucleotidase: Halxa_2840; pyrimidine 5'-nucleotidase: Halxa_4000; 5'-nucleotidase / UDP-sugar diphosphatase: Halxa_1602, Halxa_1916.
  Xanthosine 5'-phosphate => Xanthosine. Xanthosine 5'-phosphate + H2O <=> Xanthosine + Orthophosphate (R02719, EC 3.1.3.5). Catalysed by 5'/3'-nucleotidase: Halxa_2840; 5'-nucleotidase / UDP-sugar diphosphatase: Halxa_1602, Halxa_1916.
  XTP => Xanthosine 5'-phosphate. XTP + H2O <=> Xanthosine 5'-phosphate + Diphosphate (R02720, EC 3.6.1.66). Catalysed by XTP/dITP diphosphohydrolase: Halxa_2099.
  dIDP <=> dITP. ATP + dIDP <=> ADP + dITP (R03530, EC 2.7.4.6). Catalysed by nucleoside-diphosphate kinase: Halxa_0714.
  dITP => 2'-Deoxyinosine 5'-phosphate. dITP + H2O <=> 2'-Deoxyinosine 5'-phosphate + Diphosphate (R03531, EC 3.6.1.66). Catalysed by XTP/dITP diphosphohydrolase: Halxa_2099.
  2'-Deoxyinosine 5'-phosphate => Deoxyinosine. 2'-Deoxyinosine 5'-phosphate + H2O <=> Deoxyinosine + Orthophosphate (R12958, EC 3.1.3.5). Catalysed by 5'/3'-nucleotidase: Halxa_2840; 5'-nucleotidase / UDP-sugar diphosphatase: Halxa_1602, Halxa_1916.
  XTP => XDP. XTP + H2O <=> XDP + Orthophosphate (R12589, EC 3.6.1.73). Catalysed by inosine/xanthosine triphosphatase: Halxa_4006.
  ITP => IDP. ITP + H2O <=> IDP + Orthophosphate (R00719, EC 3.6.1.73). Catalysed by inosine/xanthosine triphosphatase: Halxa_4006.
  IDP <=> ITP. ATP + IDP <=> ADP + ITP (R00722, EC 2.7.4.6). Catalysed by nucleoside-diphosphate kinase: Halxa_0714.
  dAMP <=> dADP. ATP + dAMP <=> ADP + dADP (R01547, EC 2.7.4.3). Catalysed by adenylate kinase: Halxa_0935; adenylate kinase: Halxa_2506.
  dAMP => Deoxyadenosine. dAMP + H2O <=> Deoxyadenosine + Orthophosphate (R02088, EC 3.1.3.5). Catalysed by 5'/3'-nucleotidase: Halxa_2840; 5'-nucleotidase / UDP-sugar diphosphatase: Halxa_1602, Halxa_1916.

The pathway described above: Nucleotide metabolism - Halopiger xanaduensis
KEGG pathway hxa01232
Class: Pathway map

Modules complete in this genome:
  Adenine ribonucleotide biosynthesis, IMP => ADP,ATP (M00049)
  Pyrimidine ribonucleotide biosynthesis, UMP => UDP/UTP,CDP/CTP (M00052)
